AGORA2 Lactobacillus iners LactinV 03V1 b, a genome-scale metabolic model of Lactobacillus iners LactinV 03V1 b: subsystems with one or two reactions
Reactions are grouped by the subsystem they have in other AGORA2 strains.

- 2-Oxoglutarate + N6-Acetyl-LL-2,6-diaminoheptanedioate ⇌ N Acetyl L 2 amino 6 oxopimelate + L-glutamate in the cytoplasm. Acetyl-L,L-diaminopimelate aminotransferase (EC 2.6.1.-), encoded by HMPREF9212_RS05075.
- L-2-Amino-6-oxopimelate → H2O + H+ + 2,3,4,5-Tetrahydrodipicolinate in the cytoplasm. L-2-Amino-6-oxopimelate conversion to 2,3,4,5-Tetrahydrodipicolinate (spontaneous), no gene assigned.
Subsystem: Lysine metabolism

- N6-(1,2-Dicarboxyethyl)-AMP ⇌ AMP + Fumarate in the cytoplasm. adenylsuccinate lyase (EC 4.3.2.2), encoded by HMPREF9212_RS04060 or WP_006732562.1 or WP_006732562.1 or HMPREF9212_RS04060.
- (S)-2-[5-Amino-1-(5-phospho-D-ribosyl)imidazole-4-carboxamido]succinate ⇌ 5-Amino-1-(5-Phospho-D-ribosyl)imidazole-4-carboxamide + Fumarate in the cytoplasm. adenylosuccinate lyase (EC 4.3.2.2), encoded by WP_006732562.1 or HMPREF9212_RS04060 or WP_006732562.1 or HMPREF9212_RS04060.
Subsystem: Purine synthesis

- L-cysteinylglycine + H2O → L-cysteine + Glycine in the cytoplasm. Alanyl Aminopeptidase (Cys-Gly) (EC 3.4.11.1, 3.4.11.2, 3.4.11.23, 3.4.13.-, 3.4.13.18), encoded by HMPREF9212_RS02565 or WP_006732413.1.
- L-cysteinylglycine + L-glutamate → Reduced glutathione + H2O in the cytoplasm. Gamma-glutamyltransferase (EC 2.3.2.2), no gene assigned.
Subsystem: Glutathione metabolism

- CMP-N-acetyl-beta-neuraminate(2-) + alpha-N-acetylneuraminosyl-(2->3)-beta-D-galactosyl-(1->4)-beta-D-glucosylceramide(1-) ⇌ CMP + GD3 + H+ in the cytoplasm. CMP-N-acetylneuraminate:alpha-N-acetylneuraminyl-2,3-beta-D-galactoside alpha-2,8-N-acetylneuraminyltransferase, encoded by HMPREF9212_RS04610.
- alpha-N-Acetylneuraminyl-2,3-beta-D-galactosyl-R + CMP-N-acetyl-beta-neuraminate(2-) ⇌ alpha-N-Acetylneuraminyl-2,8-alpha-N-acetylneuraminyl-2,3-beta-D- galactosyl-R + CMP + H+ in the cytoplasm. CMP-N-acetylneuraminate:alpha-N-acetylneuraminyl-2,3-beta-D-galactoside alpha-2,8-N-acetylneuraminyltransferase, encoded by HMPREF9212_RS04610.
Subsystem: N-glycan degradation

- Biuret + H2O ⇌ Allophanate + Ammonium in the cytoplasm. biuret amidohydrolase, encoded by HMPREF9212_RS06210 or WP_006732877.1.
- Biuret + H2O + H+ ⇌ CO2 + Ammonium + Urea in the cytoplasm. Biuret amidohydrolase, encoded by WP_006732877.1 or HMPREF9212_RS06210.
Subsystem: Atrazine degradation

- beta-Alanopine + H2O + NAD+ ⇌ beta-alanine + H+ + NADH + Pyruvate in the cytoplasm. N-(D-1-carboxyethyl)-beta-alanine:NAD+ oxidoreductase(beta-alanine-forming), encoded by HMPREF9212_RS06170.
- H2O + N-Acetyl-beta-alanine ⇌ Acetate + beta-alanine in the cytoplasm. N-Acetyl-beta-alanine amidohydrolase, encoded by HMPREF9212_RS04710 or WP_006732658.1.
Subsystem: Beta-alanine metabolism

- Choline + NAD+ → betaine aldehyde + H+ + NADH in the cytoplasm. choline dehydrogenase (EC 1.1.1.-, 1.1.1.1), encoded by HMPREF9212_RS04845.
- L-serine + 5,6,7,8-Tetrahydrofolate ⇌ Glycine + H2O + 5,10-Methylenetetrahydrofolate in the cytoplasm. Glycine Hydroxymethyltransferase, Reversible (EC 2.1.2.1), no gene assigned.
Subsystem: Glycine, serine, alanine, and threonine metabolism

- Dimethylallyl diphosphate + Isopentenyl diphosphate → Geranyl diphosphate + Diphosphate in the cytoplasm. Dimethylallyltranstransferase (EC 2.5.1.1), encoded by unknown genes and HMPREF9212_RS04610 and unknown gene.
- Geranyl diphosphate + Isopentenyl diphosphate → Farnesyl diphosphate + Diphosphate in the cytoplasm. Geranyltranstransferase (EC 2.5.1.10), encoded by (HMPREF9212_RS04610 and unknown genes or HMPREF9212_RS04610.
Subsystem: Cholesterol metabolism

- 5-Fluorocytosine + H2O + H+ → 5-Fluorouracil + Ammonium in the cytoplasm. Cytosine Deaminase (5-Fluorocytosine), encoded by 879298.3.358.peg.
Subsystem: Drug metabolism

- L-Glutamate 5-semialdehyde → 1-Pyrroline-5-carboxylate + H2O + H+ in the cytoplasm. L-Glutamate 5-Semialdehyde Dehydratase (Spontaneous), no gene assigned.
Subsystem: Urea cycle

- ATP + L-glutamate + tRNA (Glu) → AMP + L-Glutamyl-tRNA(Glu) + Diphosphate in the cytoplasm. Glutamyl-tRNA synthetase (EC 6.1.1.17), encoded by HMPREF9212_RS02900.
Subsystem: tRNA Charging

- ATP + D-glycerate → D-Glycerate 2-phosphate + ADP + H+ in the cytoplasm. Glycerate Kinase (EC 2.7.1.165, 2.7.1.31), encoded by HMPREF9212_RS05085.
Subsystem: Glyoxylate and dicarboxylate metabolism

- GTP + H2O → 7,8-dihydroneopterin 3-triphosphate(4-) + Formate + H+ in the cytoplasm. GTP Cyclohydrolase I (EC 3.5.4.16), encoded by HMPREF9212_RS03090.
Subsystem: Tetrahydrobiopterin metabolism

- H2O + sphingomyelin betaine → choline phosphate(1-) + N-acylsphingosine + H+ in the cytoplasm. Sphingomyelin Phosphodiesterase (EC 3.1.4.12), encoded by WP_006732426.1.
Subsystem: Sphingolipid metabolism

- ATP + myo-inositol 1,3,4,6-tetrakisphosphate(8-) → ADP + H+ + myo-inositol 1,3,4,5,6-pentakisphosphate(10-) in the cytoplasm. ATP:1D-Myo-Inositol-1, 3, 4, 6-Tetrakisphosphate 5-Phosphotransferase (EC 2.7.1.140), encoded by HMPREF9212_RS06605.
Subsystem: Inositol phosphate metabolism

- H2O + Isochorismate → 2,3-Dihydro-2,3-dihydroxybenzoate + Pyruvate in the cytoplasm. isochorismatase (EC 3.3.2.1), encoded by G6Z82_RS00510.
Subsystem: Biosynthesis of siderophore group nonribosomal peptides

- CTP + 3-Deoxy-D-manno-2-octulosonate → CMP-3-deoxy-D-manno-octulosonate + Diphosphate in the cytoplasm. 3-deoxy-manno-octulosonate cytidylyltransferase (EC 2.7.7.38), encoded by HMPREF9212_RS06025 or G6Z82_RS02630.
Subsystem: Lipopolysaccharide biosynthesis

- L-gulono-1,4-lactone + H2O ⇌ L-gulonate + H+ in the cytoplasm. L-Gulono-1,4-lactone lactonohydrolase, encoded by WP_006732713.1.
Subsystem: Ascorbate and aldarate metabolism

- Protein serine ⇌ [Protein]-D-serine in the cytoplasm. [Protein]-L-serine epimerase, encoded by HMPREF9212_RS00830 or WP_006730459.1.
- ATP + Protein histidine → ADP + H+ + Protein N-pros-phosphohistidine in the cytoplasm. ATP:protein-L-histidine N(pi)-phosphotransferase, encoded by HMPREF9212_RS04840 or WP_035512235.1 or WP_006732231.1 or HMPREF9212_RS01505.
Subsystem: Histone phosphorylation

- 2-Oxobutanoate + CO2 ⇌ H+ + Methyloxaloacetate in the cytoplasm. methyloxaloacetate carboxy-lyase (2-oxobutanoate-forming), encoded by HMPREF9212_RS01680 or WP_006732275.1.
Subsystem: C5-branched dibasic acid metabolism

- H2O + N-Methyl-2-oxoglutaramate ⇌ 2-Oxoglutarate + methylammonium in the cytoplasm. N-Methyl-2-oxoglutaramate methylamidohydrolase, encoded by WP_006732551.1.
Subsystem: Primary amine metabolism

- H2O + N-Formyl-L-aspartate ⇌ L-aspartate + Formate in the cytoplasm. N-Formyl-L-aspartate amidohydrolase, encoded by HMPREF9212_RS06635.
Subsystem: Histidine metabolism

- H+ + NADPH + Nitrate → H2O + NADP+ + Nitrite in the cytoplasm. nitrate reductase NADPH (EC 1.7.1.3), encoded by HMPREF9212_RS04050.
Subsystem: Nitrogen metabolism

- H+ + Oxaloacetate → CO2 + Pyruvate in the cytoplasm. Oxaloacetate Decarboxylase (EC 1.1.1.38, 1.1.1.40, 4.1.1.-, 4.1.1.3), encoded by HMPREF9212_RS01680 or WP_006732275.1.
- ATP + D-glycerate → 3-Phospho-D-glycerate + ADP + H+ in the cytoplasm. ATP:(R)-Glycerate 3-Phosphotransferase Ec:2.7.1.31, encoded by HMPREF9212_RS05085.
Subsystem: Unassigned

- H2O + Diphosphate → H+ + 2 phosphate in the cytoplasm. Inorganic Diphosphatase (EC 3.6.1.1), encoded by WP_006732145.1 or HMPREF9212_RS00960.
Subsystem: Oxidative phosphorylation

- ADP + H+ + alpha-D-Ribose 5-phosphate ⇌ ADPribose + phosphate in the cytoplasm. ADP:D-ribose-5-phosphate adenylyltransferase, encoded by HMPREF9212_RS00095 or tagD.
- ATP + alpha-D-Ribose 5-phosphate ⇌ ADP + H+ + D-Ribose 1,5-bisphosphate in the cytoplasm. ATP:D-ribose-5-phosphate 1-phosphotransferase, encoded by G6Z82_RS04365 or HMPREF9212_RS02235.
Subsystem: Nucleotide sugar metabolism

- H2O + Se-Adenosylselenohomocysteine → Adenosine + Selenohomocysteine in the cytoplasm. Se-Adenosylselenohomocysteine Hydrolase (EC 3.3.1.1), encoded by G6Z82_RS00510.
Subsystem: Selenoamino acid metabolism

- Hydrogen peroxide + Reduced thioredoxin → 2 H2O + Oxidized thioredoxin in the cytoplasm. hydrogen peroxide reductase (thioredoxin) (EC 1.11.1.7), encoded by HMPREF9212_RS00820.
Subsystem: ROS detoxification

- H2O + Trimetaphosphate ⇌ H+ + triphosphate(5-) in the cytoplasm. Trimetaphosphate hydrolase, encoded by WP_006729453.1.
- ATP + Dephospho-CoA + H+ ⇌ Adenine + 2-(5-triphosphoribosyl)-3-dephospho-CoA in the cytoplasm. triphosphoribosyl-dephospho-CoA synthase, encoded by upp or HMPREF9212_RS02215 or HMPREF9212_RS00690.
Subsystem: Others

- N-[(R)-pantothenoyl]-L-cysteinate + ATP ⇌ N-((R)-4-Phosphopantothenoyl)-L-cysteine + ADP + H+ in the cytoplasm. ATP:Pantothenate 4-Phosphotransferase (EC 2.7.1.33), encoded by HMPREF9212_RS06490.
Subsystem: CoA catabolism

- NAD+ + 5beta-cholestane-3alpha,7alpha,26-triol ⇌ H+ + NADH + 3alpha,7alpha-dihydroxy-5beta-cholestan-26-al in the cytoplasm. Alcohol Dehydrogenase Bile Acid Biosynthesis, encoded by HMPREF9212_RS04845.
Subsystem: Bile acid synthesis